Lipids in an organism or community that the file does not name
Subsystem of SRR9274872.asm1 (Gibbons-Lab/2021_microbiome_course_data), a genome-scale metabolic model of an organism or community that the file does not name. It holds 6 reactions and 8 genes.
The model file names no subsystems; reactions are grouped by the subsystem or pathway that their identifiers have in BiGG, VMH, KEGG or MetaCyc, so a group may be only a fragment of its pathway.

reaction | equation | compartment | EC | gene rule | PMID
Acyl CoA dehydrogenase  decanoyl CoA | Decanoyl CoA + NAD+ <=> Trans-Dec-2-enoyl-CoA + H+ + NADH | cytosol | 1.3.99.3 | k141_147_23 | -
Acyl CoA dehydrogenase  dodecanoyl CoA | Dodecanoyl CoA n C120CoA + NAD+ <=> H+ + NADH + Trans Dodec 2 enoyl CoA | cytosol | - | k141_147_23 | -
3 hydroxyacyl CoA dehydratase  3 hydroxydodecanoyl CoA | (S)-3-Hydroxydodecanoyl-CoA <=> H2O + Trans Dodec 2 enoyl CoA | cytosol | 4.2.1.17, 4.2.1.74 | k141_138_14 | -
Acyl-CoA dehydrogenase (hexadecanoyl-CoA) | NAD+ + Palmitoyl-CoA (n-C16:0CoA) <=> H+ + Trans-Hexadec-2-enoyl-CoA + NADH | cytosol | - | k141_147_23 | -
3 hydroxyacyl CoA dehydratase  3 hydroxybutanoyl CoA | S 3 Hydroxybutyryl CoA <=> Crotonoyl-CoA + H2O | cytosol | 4.2.1.150, 4.2.1.17, 4.2.1.55 | k141_138_14 | -
B-ketoacyl synthetase (n-C14:0) | Acetyl-CoA + 17 H+ + 6 Malonyl CoA + 12 NADPH => 6 CO2 + 7 CoA + 5 H2O + 12 NADP+ + Tetradecanoate (n-C14:0) | cytosol | 2.3.1.41 | (k141_150_19 and k141_37_127 and k141_43_66 and k141_98_2) or (k141_110_34 and k141_149_40 and k141_150_19 and k141_37_127 and k141_43_66) | -